One subsystem of agita_genomic (mishakula-group/Dechloromonas_agitata_GSM), a genome-scale metabolic model of an organism or community that the file does not name: 6 reactions and 4 genes.

1. ATP:nicotinamide-nucleotide adenylyltransferase, EC 2.7.7.18
   ATP-c0 + Nicotinamide ribonucleotide-c0 <=> PPi-c0 + NAD-c0  (cytosol)
   Genes: NZ_KI912532_1_677627_676989

2. ATP:nicotinamide-nucleotide adenylyltransferase, EC 2.7.7.18
   ATP-c0 + Nicotinate ribonucleotide-c0 <=> PPi-c0 + Deamido-NAD-c0  (cytosol)
   Genes: NZ_KI912532_1_677627_676989

3. deamido-NAD+:ammonia ligase (AMP-forming), EC 6.3.5.1
   NH3-c0 + ATP-c0 + Deamido-NAD-c0 => PPi-c0 + 2 H+-c0 + NAD-c0 + AMP-c0  (cytosol)
   Genes: NZ_KI912532_1_3297935_3296334

4. Nicotinate-nucleotide:pyrophosphate phosphoribosyltransferase (carboxylating), EC 2.4.2.19
   H+-c0 + PRPP-c0 + Quinolinate-c0 => PPi-c0 + CO2-c0 + Nicotinate ribonucleotide-c0  (cytosol)
   Genes: NZ_KI912532_1_2804379_2805209

5. Deamido-NAD+:L-glutamine amido-ligase (AMP-forming), EC 6.3.5.1
   H2O-c0 + ATP-c0 + L-Glutamine-c0 + Deamido-NAD-c0 => PPi-c0 + 2 H+-c0 + NAD-c0 + L-Glutamate-c0 + AMP-c0  (cytosol)
   Genes: NZ_KI912532_1_3297935_3296334

6. glycerone phosphate:iminosuccinate alkyltransferase (cyclizing), EC 2.5.1.72
   Iminoaspartate-c0 + Glycerone-phosphate-c0 => 2 H2O-c0 + Phosphate-c0 + Quinolinate-c0  (cytosol)
   Genes: NZ_KI912532_1_1302051_1300996

Genes: NZ_KI912532_1_677627_676989, NZ_KI912532_1_3297935_3296334, NZ_KI912532_1_2804379_2805209, NZ_KI912532_1_1302051_1300996

Subsystem: NAD de novo biosynthesis III